succinate to cytochrome c oxidase via plastocyanin in Ectocarpus
Subsystem of 16bestgem Ectocarpus sp7, a genome-scale metabolic model of Ectocarpus. It holds 3 reactions and 10 genes.

1. Q-cycle
   a plastoquinol [cytosol] + 2 an oxidized plastocyanin [cytosol] + 2 H+ [extracellular] -> a plastoquinone [cytosol] + 2 a reduced plastocyanin [cytosol] + 4 H+ [cytosol]
   Genes: Ec_05_006690_1

2. RXN1YI0-14
   succinate [extracellular] + a plastoquinone [cytosol] -> fumarate [extracellular] + a plastoquinol [cytosol]
   Genes: (Ec_07_007310_1) or (Ec_21_003470_1 and Ec_21_003470_2) or (Ec_05_003640_1) or (Ec_11_000360_1) or (Ec_27_006560_1)

3. cytochrome-c oxidase
   4 a reduced plastocyanin [cytosol] + dioxygen [extracellular] + 8 H+ [extracellular] -> 4 H+ [cytosol] + 4 an oxidized plastocyanin [cytosol] + 2 H2O [extracellular]
   Genes: (Ec_02_000440_1) or (Ec_21_005020_1) or (Ec_11_002950_1)

Genes: Ec_05_006690_1, Ec_07_007310_1, Ec_21_003470_1, Ec_21_003470_2, Ec_05_003640_1, Ec_11_000360_1, Ec_27_006560_1, Ec_02_000440_1, Ec_21_005020_1, Ec_11_002950_1